One subsystem of FSW8-bin-2 (celawson87/reverseEcology), a genome-scale metabolic model of an organism or community that the file does not name: 5 reactions and 5 genes.
The model file names no subsystems; reactions are grouped by the subsystem or pathway that their identifiers have in BiGG, VMH, KEGG or MetaCyc, so a group may be only a fragment of its pathway.

- ATP + D-Tagatose 6-phosphate ⇌ ADP + H+ + D-Tagatose 1,6-biphosphate in the cytosol. ATP:D-tagatose-6-phosphate 1-phosphotransferase (EC 2.7.1.11, 2.7.1.144, 2.7.1.56), encoded by FSW8-bin-2_CDS_1633.
- UDP-glucose ⇌ UDP-galactose in the cytosol. UDPglucose 4-epimerase (EC 5.1.3.2), encoded by FSW8-bin-2_CDS_1488.
- UTP + D-Galactose 1-phosphate ⇌ PPi + UDP-galactose in the cytosol. UTP alpha D galactose 1 phosphate uridylyltransferase (EC 2.7.7.10), encoded by FSW8-bin-2_CDS_2147.
- H2O + Melitose → D-Fructose + Melibiose in the cytosol. Raffinose fructohydrolase (EC 3.2.1.26), encoded by FSW8-bin-2_CDS_1393.
- 2-Dehydro-3-deoxy-D-galactonate 6-phosphate ⇌ Pyruvate + Glyceraldehyde3-phosphate in the cytosol. 2 dehydro 3 deoxy D galactonate 6 phosphate D glyceraldehyde 3 phosphate lyase pyruvate forming (EC 4.1.2.21, 4.1.2.55), encoded by FSW8-bin-2_CDS_1739.

Genes: FSW8-bin-2_CDS_1633, FSW8-bin-2_CDS_1488, FSW8-bin-2_CDS_2147, FSW8-bin-2_CDS_1393, FSW8-bin-2_CDS_1739

Subsystem: Galactose metabolism